Flagellar assembly - Bradyrhizobium genosp. L
KEGG pathway bgk02040
Organism: Bradyrhizobium genosp. L (Prokaryotes > Bacteria > Alphaproteobacteria > Bradyrhizobium)
Genes are placed on KEGG's reference pathway by orthology. The organism may not use every step.
Class: Cellular Processes > Cell motility

Genes:
- rpoN (IC762_00545): RNA polymerase factor sigma-54 [K03092]
- IC762_02295: flagellar protein [K02406]
- rpoD (IC762_07085): RNA polymerase sigma factor RpoD [K03086]
- IC762_14760: MotA/TolQ/ExbB proton channel family protein [K02556]
- IC762_14765: flagellar motor protein MotB [K02557]
- fliN (IC762_21370): flagellar motor switch protein FliN [K02417]
- flhB (IC762_24070): flagellar biosynthesis protein FlhB [K02401]
- fliR (IC762_24075): flagellar type III secretion system protein FliR [K02421]
- fliQ (IC762_24080): flagellar biosynthesis protein FliQ [K02420]
- fliE (IC762_24085): flagellar hook-basal body complex protein FliE [K02408]
- flgC (IC762_24090): flagellar basal body rod protein FlgC [K02388]
- flgB (IC762_24095): flagellar basal body rod protein FlgB [K02387]
- IC762_24100: flagellar biosynthetic protein FliO [K02418]
- fliP (IC762_24105): flagellar type III secretion system pore protein FliP [K02419]
- fliM (IC762_24175): flagellar motor switch protein FliM [K02416]
- fliL (IC762_24180): flagellar basal body-associated protein FliL [K02415]
- flgF (IC762_24185): flagellar basal-body rod protein FlgF [K02391]
- flgG (IC762_24190): flagellar basal-body rod protein FlgG [K02392]
- flgA (IC762_24195): flagellar basal body P-ring formation protein FlgA [K02386]
- IC762_24200: flagellar basal body L-ring protein FlgH [K02393]
- IC762_24265: flagellar basal body P-ring protein FlgI [K02394]
- flgJ (IC762_24270): flagellar assembly peptidoglycan hydrolase FlgJ [K02395]
- IC762_24295: hypothetical protein [K02406]
- IC762_24305: flagellar protein [K02397]
- flgK (IC762_24310): flagellar hook-associated protein FlgK [K02396]
- IC762_24315: flagellar hook-basal body complex protein [K02390]
- IC762_25840: flagellin [K02397]
- flgK (IC762_25845): flagellar hook-associated protein FlgK [K02396]
- flgE (IC762_25860): flagellar hook protein FlgE [K02390]
- IC762_25865: flagellar biosynthesis protein FlgD [K02389]
- IC762_25875: flagellar protein FliS [K02422]
- fliD (IC762_25880): flagellar filament capping protein FliD [K02407]
- IC762_25885: flagellin [K02406]
- flhA (IC762_27915): flagellar biosynthesis protein FlhA [K02400]
- fliJ (IC762_27945): flagellar export protein FliJ [K02413]
- fliI (IC762_27950): flagellar protein export ATPase FliI [K02412; EC 7.4.2.8]
- IC762_28765: flagellar hook-length control protein FliK [K02414]
- IC762_28770: flagellar biosynthesis protein FlgD [K02389]
- fliF (IC762_28800): flagellar M-ring protein FliF [K02409]
- fliG (IC762_28805): flagellar motor switch protein FliG [K02410]
- fliH (IC762_28810): flagellar assembly protein FliH [K02411]
- fliN (IC762_28815): flagellar motor switch protein FliN [K02417]
- IC762_28820: two-component system, response regulator FlrC [K10943]

Related pathways:
- Bacterial chemotaxis; Bacterial secretion system
